One subsystem of P3_C9 (Mvgnu/glyclact), a genome-scale metabolic model of an organism or community that the file does not name: 4 reactions and 3 genes.
The model file names no subsystems; reactions are grouped by the subsystem or pathway that their identifiers have in BiGG, VMH, KEGG or MetaCyc, so a group may be only a fragment of its pathway.

reaction | equation | compartment | EC | gene rule | PMID
Dihydrodipicolinate reductase (NADH) reversible | 2,3-Dihydrodipicolinate + H+ + NADH => NAD+ + 2,3,4,5-Tetrahydrodipicolinate | cytosol | 1.3.1.26 | ANFKBPLA_01563 | -
L-2,3,4,5-tetrahydrodipicolinate N2-acetyltransferase | Acetyl-CoA + H2O + 2,3,4,5-Tetrahydrodipicolinate <=> CoA + N-Acetyl-L-2-amino-6-oxopimelate | cytosol | 2.3.1.-, 2.3.1.89 | - | -
E N-acetyl-L,L-diaminopimelate aminotransferase | L-Glutamate + N-Acetyl-L-2-amino-6-oxopimelate <=> 2-Oxoglutarate + N6-Acetyl-LL-2,6-diaminoheptanedioate | cytosol | 2.6.1.- | ANFKBPLA_01759 | -
N-acetyl-L,L-diaminopimelate deacetylase | H2O + N6-Acetyl-LL-2,6-diaminoheptanedioate <=> LL-2,6-Diaminoheptanedioate + Acetate | cytosol | 3.5.1.47 | ANFKBPLA_02930 | -

Genes: ANFKBPLA_01759, ANFKBPLA_02930, ANFKBPLA_01563

Subsystem: Lysine biosynthesis